Organism: Bos taurus
Category: Metabolic
Propagated by homology from PW041035

Description
A triglyceride (TG, triacylglycerol, TAG, or triacylglyceride) is an ester derived from glycerol and three fatty acids. Triglycerides are the main constituents of body fat in humans and other animals, as well as vegetable fat. They are also present in the blood to enable the bidirectional transference of adipose fat and blood glucose from the liver, and are a major component of human skin oils. (Wikipedia) De novo biosynthesis of triglycerides is also known as the phosphatidic acid pathway, and it is mainly associated with the liver and adipose tissue. All membrane-localized enzymes are coloured dark green in the image. First, dihydroxyacetone phosphate (or glycerone phosphate) from glycolysis is used by the cytosolic enzyme glycerol-3-phosphate dehydrogenase [NAD(+)] to synthesize sn-glycerol 3-phosphate. Second, the mitochondrial outer membrane enzyme glycerol-3-phosphate acyltransferase esterifies an acyl-group to the sn-1 position of sn-glycerol 3-phosphate to form 1-acyl-sn-glycerol 3-phosphate (lysophosphatidic acid or LPA). The next three steps are localized to the endoplasmic reticulum membrane. The enzyme 1-acyl-sn-glycerol-3-phosphate acyltransferase converts LPA into phosphatidic acid (1,2-diacyl-sn-glycerol 3-phosphate) by esterifying an acyl-group to the sn-2 position of the glycerol backbone. Next, magnesium-dependent phosphatidate phosphatase catalyzes the conversion of phosphatidic acid into diacylglycerol. Last, the enzyme diacylglycerol O-acyltransferase synthesizes triacylglycerol from diacylglycerol and a fatty acyl-CoA.

Reactions among these elements
1. Dihydroxyacetone phosphate + NADH => Glycerol 3-phosphate + NAD; catalyst: Glycerol-3-phosphate dehydrogenase [NAD(+)], cytoplasmic (GPD1)
2. Isoeicosanoyl-CoA + Glycerol 3-phosphate => Coenzyme A + LysoPA(i-20:0/0:0); catalyst: Glycerol-3-phosphate acyltransferase (GNPAT)
3. LysoPA(i-20:0/0:0) + Heneicosanoyl-CoA => Coenzyme A + PA(i-20:0/21:0); catalyst: 1-Acyl-sn-glycerol-3-phosphate acyltransferase
4. PA(i-20:0/21:0) + Water => DG(i-20:0/21:0/0:0) + Phosphate; catalyst: Phosphatidate phosphatase
5. DG(i-20:0/21:0/0:0) + Pentadecanoyl-CoA => TG(i-20:0/21:0/15:0) + Coenzyme A; catalyst: Diacylglycerol O-acyltransferase

Proteins
Glycerol-3-phosphate dehydrogenase [NAD(+)], cytoplasmic (GPD1, Q5EA88)

Metabolites
Coenzyme A; DG(i-20:0/21:0/0:0); Dihydroxyacetone phosphate; Glycerol 3-phosphate; Heneicosanoyl-CoA; Hydrogen Ion; Isoeicosanoyl-CoA; LysoPA(i-20:0/0:0); NAD; NADH; PA(i-20:0/21:0); Pentadecanoyl-CoA; Phosphate; TG(i-20:0/21:0/15:0); Water

Pathway: De Novo Triacylglycerol Biosynthesis TG(i-20:0/21:0/15:0) (PW165592)